A KEGG organism pathway
Organism: Bacillus sp. B25(2016b) (Prokaryotes > Bacteria > Bacilli > Bacillus)
Genes are placed on KEGG's reference pathway by orthology. The organism may not use every step.
Only part of this genome's gene assignments is listed here.

Genes
* BAQ53_02285: A/G-specific adenine glycosylase [K03575; EC 3.2.2.31]

This pathway is Base excision repair - Bacillus sp. B25(2016b).
KEGG pathway babz03410
Class: Genetic Information Processing > Replication and repair

Base excision repair (BER) is the predominant DNA damage repair pathway for the processing of small base lesions, derived from oxidation and alkylation damages. BER is normally defined as DNA repair initiated by lesion-specific DNA glycosylases and completed by either of the two sub-pathways: short-patch BER where only one nucleotide is replaced and long-patch BER where 2-13 nucleotides are replaced. Each sub-pathway of BER relies on the formation of protein complexes that assemble at the site of the DNA lesion and facilitate repair in a coordinated fashion. This process of complex formation appears to provide an increase in specificity and efficiency to the BER pathway, thereby facilitating the maintenance of genome integrity by preventing the accumulation of highly toxic repair intermediates.
